A KEGG organism pathway
Organism: Acinetobacter sp. 2019-01-05 (Prokaryotes > Bacteria > other Gammaproteobacteria > Acinetobacter)
The steps and any description are KEGG's general ones. This genome's genes are matched to them by orthology.
Only part of this genome's gene assignments is listed here.

## Reactions
  dTDP-glucose => dTDP-4-oxo-6-deoxy-D-glucose. dTDP-glucose <=> dTDP-4-oxo-6-deoxy-D-glucose + H2O (R06513, EC 4.2.1.46). Catalysed by dTDP-glucose 4,6-dehydratase: rfbB (SC192_18125).

This pathway is Streptomycin biosynthesis - Acinetobacter sp. 2019-01-05.
KEGG pathway aczq00521
Class: Metabolism > Biosynthesis of other secondary metabolites

Streptomycin is an aminocyclitol-aminoglycoside antibiotic produced by Streptomyces griseus. Streptomycin consists of aminocyclitol (streptidine), 6-deoxyhexose (streptose), and N-methyl-L-glucosamine moieties, which are formed by independent biosynthetic pathways. All of the moieties are derived from D-glucose. The streptidine moiety is synthesized via myo-inositol, which is then oxidized at C-1 and transaminated to give scyllo-inosamine. After phosphorylation, the compound is transamidinated by arginine. The same procedure is repeated at the C-3 position. The streptose moiety is made from D-glucose via a dTDP-glucose pathway. The exact biosynthetic route for the N-methyl-L-glucosamine moiety is unknown, though the biosynthetic gene cluster have been proposed.
